AGORA2 Lactobacillus jensenii 27 2 CHN: Cell wall biosynthesis
Organism: Lactobacillus jensenii 27 2 CHN
67 reactions and 32 genes.
Reactions are grouped by the subsystem they have in other AGORA2 strains.

- CMP + 2 H+ + Plasmenylethanolamine <-> 1-Alkenyl-2-acylglycerol + CDP-ethanolamine(1-) in the cytoplasm. R07384, encoded by WP_006586554.1 or HMPREF0525_RS01895.
- N-Acetyl-beta-D-mannosaminyl-1,4-N-acetyl-D- glucosaminyldiphosphoundecaprenol + 45 CDPglycerol <-> 45 CMP + 45 H+ + Prenol-45n teichoic acid in the cytoplasm. CDP-glycerol polyglycerophosphate glycerophosphotransferase, encoded by unknown gene and HMPREF0525_RS06085.
- 45 D-alanine + 45 ATP + Prenol-45n teichoic acid -> 45 AMP + 45 H2O + 45 Diphosphate + Prenol-45n teichoic acid-alanine substituted in the cytoplasm. D-alanine-polyphosphoribitol ligase, encoded by HMPREF0525_RS06370 and HMPREF0525_RS06375 and (WP_006587508.1 or HMPREF0525_RS06365) and HMPREF0525_RS06360.
- Peptidoglycan polymer (n-1 subunits) + Prenol-45n teichoic acid-alanine substituted <-> glycerol teichoic acid (n=45), linked, D-ala substituted + Undecaprenyl phosphate in the cytoplasm. Teichoic acid D-alanine substituted export, no gene assigned.
- UDP-N-acetyl-alpha-D-glucosamine(2-) + Undecaprenyl phosphate -> UMP + Undecaprenyl diphospho N-acetyl-glucosamine in the cytoplasm. UDP-N-acetylglucosamine:undecaprenylphosphate N-acetylglucosamine -1-phosphate transferase (EC 2.7.8.33), encoded by HMPREF0525_RS04685.
- H2O + 30 UDP-N-acetyl-D-galactosamine(2-) + 30 UDPglucose <-> minor teichoic acid (acetylgalactosamine glucose phosphate, n=30) + 30 UDP + 30 UMP in the cytoplasm. Minor teichoic acid synthesis (n=30), no gene assigned.
- UDP-N-acetylmuramoyl-L-alanyl-gamma-D-glutamyl-L-lysyl-D-alanyl-D-alanine + Undecaprenyl phosphate -> Undecaprenyl-diphospho-N-acetylmuramoyl-L-alanyl-gamma-D-glutamyl-L-lysyl-D-alanyl-D-alanine + UMP in the cytoplasm. phospho-N-acetylmuramoyl-pentapeptide-transferase (gamma-glutamate) (EC 2.7.8.13), encoded by WP_006586554.1 or HMPREF0525_RS01895.
- Undecaprenyl-diphospho-N-acetylmuramoyl-L-alanyl-gamma-D-glutamyl-L-lysyl-D-alanyl-D-alanine + UDP-N-acetyl-alpha-D-glucosamine(2-) -> H+ + Undecaprenyl-diphospho-N-acetylmuramoyl-(N-acetylglucosamine)-L-alanyl-gamma-D-glutamyl-L-lysyl-D-alanyl-D-alanine + UDP in the cytoplasm. UDP-N-acetylglucosamine-N-acetylmuramyl-(pentapeptide)pyrophosphoryl-undecaprenol N-acetylglucosamine transferase (EC 2.4.1.227), encoded by WP_006586556.1 or HMPREF0525_RS01905.
- ATP + Ammonium + Undecaprenyl-diphospho-N-acetylmuramoyl-(N-acetylglucosamine)-L-alanyl-gamma-D-glutamyl-L-lysyl-D-alanyl-D-alanine -> ADP + H+ + phosphate + Undecaprenyl-diphospho-N-acetylmuramoyl-(N-acetylglucosamine)-L-alanyl-D-isoglutaminyl-L-lysyl-D-alanyl-D-alanine in the cytoplasm. glutamine synthetase (uaaGgla) (EC 6.3.1.2), encoded by HMPREF0525_RS01560.
- Undecaprenyl phosphate + UDP-N-acetylmuramoyl-L-alanyl-D-glutamyl-meso-2,6-diaminopimeloyl-D-alanyl-D-alanine -> Undecaprenyl-diphospho-N-acetylmuramoyl-L-alanyl-D-glutamyl-meso-2,6-diaminopimeloyl-D-alanyl-D-alanine + UMP in the cytoplasm. phospho-N-acetylmuramoyl-pentapeptide-transferase (meso-2,6-diaminopimelate) (EC 2.7.8.13), encoded by HMPREF0525_RS01895 or WP_006586554.1.
- UDP-N-acetyl-alpha-D-glucosamine(2-) + Undecaprenyl-diphospho-N-acetylmuramoyl-L-alanyl-D-glutamyl-meso-2,6-diaminopimeloyl-D-alanyl-D-alanine -> H+ + Undecaprenyl-diphospho-N-acetylmuramoyl-(N-acetylglucosamine)-L-ala-D-glu-meso-2,6-diaminopimeloyl-D-ala-D-ala + UDP in the cytoplasm. UDP-N-acetylglucosamine-N-acetylmuramyl-(pentapeptide)pyrophosphoryl-undecaprenol N-acetylglucosamine transferase (EC 2.4.1.227), encoded by WP_006586556.1 or HMPREF0525_RS01905.
- ATP + Ammonium + Undecaprenyl-diphospho-N-acetylmuramoyl-(N-acetylglucosamine)-L-ala-D-glu-meso-2,6-diaminopimeloyl-D-ala-D-ala -> ADP + H+ + phosphate + Undecaprenyl-diphospho-N-acetylmuramoyl-(N-acetylglucosamine)-L-alanyl-D-glutaminyl-meso-2,6-diaminopimeloyl-D-alanyl-D-alanine in the cytoplasm. glutamine synthetase (uaagmda) (EC 6.3.1.2), encoded by HMPREF0525_RS01560.
- Peptidoglycan polymer (n-1 subunits) + H+ + Undecaprenyl-diphospho-N-acetylmuramoyl-(N-acetylglucosamine)-L-ala-D-glu-meso-2,6-diaminopimeloyl-D-ala-D-ala -> Peptidoglycan polymer (n subunits) + CO2 + Undecaprenyl diphosphate in the cytoplasm. Peptidoglycan subunit synthesis, encoded by HMPREF0525_RS05500 or HMPREF0525_RS03090.
- H2O + Undecaprenyl diphosphate -> H+ + phosphate + Undecaprenyl phosphate in the cytoplasm. undecaprenyl-diphosphatase (EC 3.6.1.27), encoded by HMPREF0525_RS04755 or WP_006587031.1.
- Peptidoglycan polymer (n-1 subunits) + Prenol-45n teichoic acid-glucose substituted <-> glycerol teichoic acid (n=45), linked, glucose substituted + Undecaprenyl phosphate in the cytoplasm. Teichoic acid glucose substituted export, no gene assigned.
- Peptidoglycan polymer (n-1 subunits) + Prenol-45n teichoic acid <-> glycerol teichoic acid (n=45), linked, unsubstituted + Undecaprenyl phosphate in the cytoplasm. Teichoic acid unsubstituted export, no gene assigned.
- Prenol-45n teichoic acid + 45 UDPglucose <-> 45 H+ + Prenol-45n teichoic acid-glucose substituted + 45 UDP in the cytoplasm. Polyglycerol-phosphate alpha-glucosyltransferase, encoded by HMPREF0525_RS06070.
- Ethanolamine -> Acetaldehyde + Ammonium in the cytoplasm. Ethanolamine ammonia-lyase (EC 4.3.1.7), encoded by HMPREF0525_RS06285 or WP_006585992.1.
- Acetyl-CoA + D-Glucosamine 1-phosphate -> N-Acetyl-D-glucosamine 1-phosphate + CoA + H+ in the cytoplasm. glucosamine-1-phosphate N-acetyltransferase (EC 2.3.1.157), encoded by 575606.3.1182_5_4.peg.
- ATP + Ammonium + Undecaprenyl-diphospho-N-acetylmuramoyl-(N-acetylglucosamine)-L-alanyl-D-glutamyl-L-lysyl-D-alanyl-D-alanine -> ADP + H+ + phosphate + Undecaprenyl-diphospho-N-acetylmuramoyl-(N-acetylglucosamine)-L-alanyl-D-glutaminyl-L-lysyl-D-alanyl-D-alanine in the cytoplasm. glutamine synthetase (uaaAgld) (EC 6.3.1.2), encoded by HMPREF0525_RS01560.
- Glycerol 3-phosphate + fa6coa,Iso-C16:0 CoA Isohexadecanoyl-CoA <-> 1-hexadecanoyl-sn-glycerol 3-phosphate + CoA in the cytoplasm. Hexadecanoyl(palmitoyl)-glycerol-3-phosphate O-acyltransferase, encoded by HMPREF0525_RS03875 and HMPREF0525_RS02925.
- D-Glucosamine 1-phosphate <-> D-Glucosamine 6-phosphate in the cytoplasm. phosphoglucosamine mutase (EC 5.4.2.10), encoded by 575606.3.429_3.peg or 575606.3.464_3.peg.
- Glycerol 3-phosphate + Stearoyl-CoA (n-C18:0CoA) -> 1-octadecanoyl-sn-glycerol 3-phosphate + CoA in the cytoplasm. Stearoyl-glycerol-3-phosphate O-acyltransferase, encoded by HMPREF0525_RS02925 and HMPREF0525_RS03875.
- Glycerol 3-phosphate + Tetradecanoyl-CoA (n-C14:0CoA) <-> 1-tetradecanoyl-sn-glycerol 3-phosphate + CoA in the cytoplasm. Tetradecanoyl-CoA(myristoyl)-glycerol-3-phosphate O-acyltransferase, encoded by HMPREF0525_RS03875 and HMPREF0525_RS02925.
- 24 CDPglycerol + Diglucosyl-1,2 dimyristoylglycerol <-> 24 CMP + 24 H+ + Myristoyllipoteichoic acid (n=24), linked, unsubstituted in the cytoplasm. myristoyl-lipoteichoic acid synthesis (n=24), linked, unsubstituted (EC 2.7.8.12), encoded by HMPREF0525_RS06085.
- Myristoyllipoteichoic acid (n=24), linked, unsubstituted + 24 UDPglucose <-> 24 H+ + Myristoyllipoteichoic acid (n=24), linked, glucose substituted + 24 UDP in the cytoplasm. Myristoyl-lipoteichoic acid synthesis n=24 linked glucose substituted, encoded by HMPREF0525_RS06070.
- 24 D-alanine + 24 ATP + Myristoyllipoteichoic acid (n=24), linked, unsubstituted -> 24 AMP + 24 H2O + Myristoyllipoteichoic acid (n=24), linked, D-alanine substituted + 24 Diphosphate in the cytoplasm. Myristoyl-lipoteichoic acid synthesis n=24 unlinked D-alanine substituted, encoded by HMPREF0525_RS06360.
- Myristoyllipoteichoic acid (n=24), linked, unsubstituted + 24 UDP-N-acetyl-alpha-D-glucosamine(2-) <-> 24 H+ + Myristoyllipoteichoic acid (n=24), linked, N-acetyl-D-glucosamine + 24 UDP in the cytoplasm. myristoyl-lipoteichoic acid synthesis (n=24), linked, N-acetylglucosamine substituted (EC 2.7.8.-), encoded by HMPREF0525_RS04685.
- 24 CDPglycerol + Diglucosyl-1,2 dipalmitoylglycerol <-> 24 CMP + 24 H+ + Palmitoyllipoteichoic acid (n=24), linked, unsubstituted in the cytoplasm. palmitoyl-lipoteichoic acid synthesis (n=24), linked, unsubstituted (EC 2.7.8.12), encoded by HMPREF0525_RS06085.
- Palmitoyllipoteichoic acid (n=24), linked, unsubstituted + 24 UDPglucose <-> 24 H+ + Palmitoyllipoteichoic acid (n=24), linked, glucose substituted + 24 UDP in the cytoplasm. Palmitoyl-lipoteichoic acid synthesis n=24 linked glucose substituted, encoded by HMPREF0525_RS06070.
- 24 D-alanine + 24 ATP + Palmitoyllipoteichoic acid (n=24), linked, unsubstituted -> 24 AMP + 24 H2O + Palmitoyllipoteichoic acid (n=24), linked, D-alanine substituted + 24 Diphosphate in the cytoplasm. Palmitoyl-lipoteichoic acid synthesis n=24 unlinked D-alanine substituted, encoded by HMPREF0525_RS06360.
- Palmitoyllipoteichoic acid (n=24), linked, unsubstituted + 24 UDP-N-acetyl-alpha-D-glucosamine(2-) <-> 24 H+ + Palmitoyllipoteichoic acid (n=24), linked, N-acetyl-D-glucosamine + 24 UDP in the cytoplasm. palmitoyl-lipoteichoic acid synthesis (n=24), linked, N-acetylglucosamine substituted (EC 2.7.8.-), encoded by HMPREF0525_RS04685.
- 24 CDPglycerol + Diglucosyl-1,2 distearoylglycerol <-> 24 CMP + 24 H+ + Stearoyllipoteichoic acid (n=24), linked, unsubstituted in the cytoplasm. stearoyl-lipoteichoic acid synthesis (n=24), linked, unsubstituted (EC 2.7.8.12), encoded by HMPREF0525_RS06085.
- Stearoyllipoteichoic acid (n=24), linked, unsubstituted + 24 UDPglucose <-> 24 H+ + Stearoyllipoteichoic acid (n=24), linked, glucose substituted + 24 UDP in the cytoplasm. Stearoyl-lipoteichoic acsd synthesis n=24 linked glucose substituted, encoded by HMPREF0525_RS06070.
- 24 D-alanine + 24 ATP + Stearoyllipoteichoic acid (n=24), linked, unsubstituted -> 24 AMP + 24 H2O + 24 Diphosphate + Stearoyllipoteichoic acid (n=24), linked, D-alanine substituted in the cytoplasm. Stearoyl-lipoteichoic acid synthesis n=24 unlinked D-alanine substituted, encoded by HMPREF0525_RS06360.
- Stearoyllipoteichoic acid (n=24), linked, unsubstituted + 24 UDP-N-acetyl-alpha-D-glucosamine(2-) <-> 24 H+ + Stearoyllipoteichoic acid (n=24), linked, N-acetyl-D-glucosamine + 24 UDP in the cytoplasm. stearoyl-lipoteichoic acid synthesis (n=24), linked, N-acetylglucosamine substituted (EC 2.7.8.-), encoded by HMPREF0525_RS04685.
- 24 CDPglycerol + Diglucosyl-1,2 dianteisopentadecanoylglycerol <-> Anteisopentadecanoyllipoteichoic acid (n=24), linked, unsubstituted + 24 CMP + 24 H+ in the cytoplasm. anteisopentadecanoyl-lipoteichoic acid synthesis (n=24), linked, unsubstituted (EC 2.7.8.12), encoded by HMPREF0525_RS06085.
- Anteisopentadecanoyllipoteichoic acid (n=24), linked, unsubstituted + 24 UDPglucose <-> Anteisopentadecanoyllipoteichoic acid (n=24), linked, glucose substituted + 24 H+ + 24 UDP in the cytoplasm. Anteisopentadecanoyl-lipoteichoic acid synthesis n=24 linked glucose substituted, encoded by HMPREF0525_RS06070.
- Anteisopentadecanoyllipoteichoic acid (n=24), linked, unsubstituted + 24 D-alanine + 24 ATP -> Anteisopentadecanoyllipoteichoic acid (n=24), linked, D-alanine substituted + 24 AMP + 24 H2O + 24 Diphosphate in the cytoplasm. Anteisopentadecanoyl-lipoteichoic acid synthesis n=24 unlinked D-alanine substituted, encoded by HMPREF0525_RS06360.
- Anteisopentadecanoyllipoteichoic acid (n=24), linked, unsubstituted + 24 UDP-N-acetyl-alpha-D-glucosamine(2-) <-> Anteisopentadecanoyllipoteichoic acid (n=24), linked, N-acetyl-D-glucosamine + 24 H+ + 24 UDP in the cytoplasm. anteisopentadecanoyl-lipoteichoic acid synthesis (n=24), linked, N-acetylglucosamine substituted (EC 2.7.8.-), encoded by HMPREF0525_RS04685.
- 24 CDPglycerol + Diglucosyl-1,2 dianteisoheptadecanoylglycerol <-> Anteisoheptadecanoyllipoteichoic acid (n=24), linked, unsubstituted + 24 CMP + 24 H+ in the cytoplasm. anteisoheptadecanoyl-lipoteichoic acid synthesis (n=24), linked, unsubstituted (EC 2.7.8.12), encoded by HMPREF0525_RS06085.
- Anteisoheptadecanoyllipoteichoic acid (n=24), linked, unsubstituted + 24 UDPglucose <-> Anteisoheptadecanoyllipoteichoic acid (n=24), linked, glucose substituted + 24 H+ + 24 UDP in the cytoplasm. Anteisoheptadecanoyl-lipoteichoic acid synthesis n=24 linked glucose substituted, encoded by HMPREF0525_RS06070.
- Anteisoheptadecanoyllipoteichoic acid (n=24), linked, unsubstituted + 24 D-alanine + 24 ATP -> Anteisoheptadecanoyllipoteichoic acid (n=24), linked, D-alanine substituted + 24 AMP + 24 H2O + 24 Diphosphate in the cytoplasm. Anteisoheptadecanoyl-lipoteichoic acid synthesis n=24 unlinked D-alanine substituted, encoded by HMPREF0525_RS06360.
- Anteisoheptadecanoyllipoteichoic acid (n=24), linked, unsubstituted + 24 UDP-N-acetyl-alpha-D-glucosamine(2-) <-> Anteisoheptadecanoyllipoteichoic acid (n=24), linked, N-acetyl-D-glucosamine + 24 H+ + 24 UDP in the cytoplasm. anteisoheptadecanoyl-lipoteichoic acid synthesis (n=24), linked, N-acetylglucosamine substituted (EC 2.7.8.-), encoded by HMPREF0525_RS04685.
- 24 CDPglycerol + Diglucosyl-1,2 diisotetradecanoylglycerol <-> 24 CMP + 24 H+ + Isotetradecanoyllipoteichoic acid (n=24), linked, unsubstituted in the cytoplasm. isotetradecanoyl-lipoteichoic acid synthesis (n=24), linked, unsubstituted (EC 2.7.8.12), encoded by HMPREF0525_RS06085.
- Isotetradecanoyllipoteichoic acid (n=24), linked, unsubstituted + 24 UDPglucose <-> 24 H+ + Isotetradecanoyllipoteichoic acid (n=24), linked, glucose substituted + 24 UDP in the cytoplasm. Isotetradecanoyl-lipoteichoic acid synthesis n=24 linked glucose substituted, encoded by HMPREF0525_RS06070.
- 24 D-alanine + 24 ATP + Isotetradecanoyllipoteichoic acid (n=24), linked, unsubstituted -> 24 AMP + 24 H2O + Isotetradecanoyllipoteichoic acid (n=24), linked, D-alanine substituted + 24 Diphosphate in the cytoplasm. Isotetradecanoyl-lipoteichoic acid synthesis n=24 unlinked D-alanine substituted, encoded by HMPREF0525_RS06360.
- Isotetradecanoyllipoteichoic acid (n=24), linked, unsubstituted + 24 UDP-N-acetyl-alpha-D-glucosamine(2-) <-> 24 H+ + Isotetradecanoyllipoteichoic acid (n=24), linked, N-acetyl-D-glucosamine + 24 UDP in the cytoplasm. isotetradecanoyl-lipoteichoic acid synthesis (n=24), linked, N-acetylglucosamine substituted (EC 2.7.8.-), encoded by HMPREF0525_RS04685.
- 24 CDPglycerol + Diglucosyl-1,2 diisopentadecanoylglycerol <-> 24 CMP + 24 H+ + Isopentadecanoyllipoteichoic acid (n=24), linked, unsubstituted in the cytoplasm. isopentadecanoyl-lipoteichoic acid synthesis (n=24), linked, unsubstituted (EC 2.7.8.12), encoded by HMPREF0525_RS06085.
- Isopentadecanoyllipoteichoic acid (n=24), linked, unsubstituted + 24 UDPglucose <-> 24 H+ + Isopentadecanoyllipoteichoic acid (n=24), linked, glucose substituted + 24 UDP in the cytoplasm. Isopentadecanoyl-lipoteichoic acid synthesis n=24 linked glucose substituted, encoded by HMPREF0525_RS06070.
- 24 D-alanine + 24 ATP + Isopentadecanoyllipoteichoic acid (n=24), linked, unsubstituted -> 24 AMP + 24 H2O + Isopentadecanoyllipoteichoic acid (n=24), linked, D-alanine substituted + 24 Diphosphate in the cytoplasm. Isopentadecanoyl-lipoteichoic acid synthesis n=24 unlinked D-alanine substituted, encoded by HMPREF0525_RS06360.
- Isopentadecanoyllipoteichoic acid (n=24), linked, unsubstituted + 24 UDP-N-acetyl-alpha-D-glucosamine(2-) <-> 24 H+ + Isopentadecanoyllipoteichoic acid (n=24), linked, N-acetyl-D-glucosamine + 24 UDP in the cytoplasm. isopentadecanoyl-lipoteichoic acid synthesis (n=24), linked, N-acetylglucosamine substituted (EC 2.7.8.-), encoded by HMPREF0525_RS04685.
- 24 CDPglycerol + Diglucosyl-1,2 diisohexadecanoylglycerol <-> 24 CMP + 24 H+ + Isohexadecanoyllipoteichoic acid (n=24), linked, unsubstituted in the cytoplasm. isohexadecanoyl-lipoteichoic acid synthesis (n=24), linked, unsubstituted (EC 2.7.8.12), encoded by HMPREF0525_RS06085.
- Isohexadecanoyllipoteichoic acid (n=24), linked, unsubstituted + 24 UDPglucose <-> 24 H+ + Isohexadecanoyllipoteichoic acid (n=24), linked, glucose substituted + 24 UDP in the cytoplasm. Isohexadecanoyl-lipoteichoic acid synthesis n=24 linked glucose substituted, encoded by HMPREF0525_RS06070.
- 24 D-alanine + 24 ATP + Isohexadecanoyllipoteichoic acid (n=24), linked, unsubstituted -> 24 AMP + 24 H2O + Isohexadecanoyllipoteichoic acid (n=24), linked, D-alanine substituted + 24 Diphosphate in the cytoplasm. Isohexadecanoyl-lipoteichoic acid synthesis n=24 unlinked D-alanine substituted, encoded by HMPREF0525_RS06360.
- Isohexadecanoyllipoteichoic acid (n=24), linked, unsubstituted + 24 UDP-N-acetyl-alpha-D-glucosamine(2-) <-> 24 H+ + Isohexadecanoyllipoteichoic acid (n=24), linked, N-acetyl-D-glucosamine + 24 UDP in the cytoplasm. isohexadecanoyl-lipoteichoic acid synthesis (n=24), linked, N-acetylglucosamine substituted (EC 2.7.8.-), encoded by HMPREF0525_RS04685.
- 24 CDPglycerol + Diglucosyl-1,2 diisoheptadecanoylglycerol <-> 24 CMP + 24 H+ + Isoheptadecanoyllipoteichoic acid (n=24), linked, unsubstituted in the cytoplasm. isoheptadecanoyl-lipoteichoic acid synthesis (n=24), linked, unsubstituted (EC 2.7.8.12), encoded by HMPREF0525_RS06085.
- Isoheptadecanoyllipoteichoic acid (n=24), linked, unsubstituted + 24 UDPglucose <-> 24 H+ + Isoheptadecanoyllipoteichoic acid (n=24), linked, glucose substituted + 24 UDP in the cytoplasm. Isoheptadecanoyl-lipoteichoic acid synthesis n=24 linked glucose substituted, encoded by HMPREF0525_RS06070.
- 24 D-alanine + 24 ATP + Isoheptadecanoyllipoteichoic acid (n=24), linked, unsubstituted -> 24 AMP + 24 H2O + Isoheptadecanoyllipoteichoic acid (n=24), linked, D-alanine substituted + 24 Diphosphate in the cytoplasm. Isoheptadecanoyl-lipoteichoic acid synthesis n=24 unlinked D-alanine substituted, encoded by HMPREF0525_RS06360.
- Isoheptadecanoyllipoteichoic acid (n=24), linked, unsubstituted + 24 UDP-N-acetyl-alpha-D-glucosamine(2-) <-> 24 H+ + Isoheptadecanoyllipoteichoic acid (n=24), linked, N-acetyl-D-glucosamine + 24 UDP in the cytoplasm. isoheptadecanoyl-lipoteichoic acid synthesis (n=24), linked, N-acetylglucosamine substituted (EC 2.7.8.-), encoded by HMPREF0525_RS04685.
- H+ + NADPH + UDP-N-acetyl-3-O-(1-carboxyvinyl)-D-glucosamine -> NADP+ + UDP-N-acetylmuramate in the cytoplasm. UDP-N-acetylenolpyruvoylglucosamine reductase (EC 1.1.1.158), encoded by WP_006587435.1 or HMPREF0525_RS04485.
- L-alanine + ATP + UDP-N-acetylmuramate -> ADP + H+ + phosphate + UDP-N-acetylmuramoyl-L-alanine in the cytoplasm. UDP-N-acetylmuramoyl-L-alanine synthetase (EC 6.3.2.8), encoded by HMPREF0525_RS01345.
- ATP + D-Glutamate + UDP-N-acetylmuramoyl-L-alanine -> ADP + H+ + phosphate + UDP-N-acetylmuramoyl-L-alanyl-D-glutamate in the cytoplasm. UDP-N-acetylmuramoyl-L-alanyl-D-glutamate synthetase (EC 6.3.2.9), encoded by WP_006586555.1 or HMPREF0525_RS01900.
- ATP + L-lysine + UDP-N-acetylmuramoyl-L-alanyl-D-glutamate <-> ADP + H+ + phosphate + UDP-N-acetylmuramoyl-L-alanyl-alpha-D-glutamyl-L-lysine in the cytoplasm. UDP-N-acetylmuramoyl-L-alanyl-D-glutamate:L-lysine ligase, encoded by HMPREF0525_RS01525 or WP_006587156.1.
- meso-2,6-Diaminoheptanedioate + ATP + UDP-N-acetylmuramoyl-L-alanyl-D-glutamate -> ADP + H+ + phosphate + UDP-N-acetylmuramoyl-L-alanyl-D-gamma-glutamyl-meso-2,6-diaminopimelate in the cytoplasm. UDP-N-acetylmuramoyl-L-alanyl-D-glutamyl-meso-2,6-diaminopimelate synthetase (EC 6.3.2.13), no gene assigned.
- D-Alanyl-D-alanine + ATP + UDP-N-acetylmuramoyl-L-alanyl-D-gamma-glutamyl-meso-2,6-diaminopimelate -> ADP + H+ + phosphate + UDP-N-acetylmuramoyl-L-alanyl-D-glutamyl-meso-2,6-diaminopimeloyl-D-alanyl-D-alanine in the cytoplasm. UDP-N-acetylmuramoyl-L-alanyl-D-glutamyl-meso-2,6-diaminopimeloyl-D-alanyl-D-alanine synthetase (EC 6.3.2.15), no gene assigned.
- Farnesyl diphosphate + 8 Isopentenyl diphosphate -> 8 Diphosphate + Undecaprenyl diphosphate in the cytoplasm. Undecaprenyl diphosphate synthase (EC 2.5.1.31), encoded by HMPREF0525_RS03655.